# Sulfur cycle - Desulfotomaculum nigrificans
KEGG pathway dca01320
Organism: Desulfotomaculum nigrificans (Prokaryotes > Bacteria > Clostridia > Desulfotomaculum)
Derived from the reference map by orthology, which does not show that the pathway is active here.
Only part of this genome's gene assignments is listed here.
Class: Pathway map

## Dissimilatory sulfate reduction, sulfate => H2S (module M00596, partly present)
1. Sulfate => Adenylyl sulfate. ATP + Sulfate <=> Diphosphate + Adenylyl sulfate (R00529, EC 2.7.7.4). Catalysed by sulfate adenylyltransferase: Desca_2379.
2. Adenylyl sulfate => Sulfite. AMP + Sulfite + FAD <=> Adenylyl sulfate + FADH2 (R08553, EC 1.8.99.2). Catalysed by adenylylsulfate reductase, subunit A: Desca_2377; adenylylsulfate reductase, subunit B: Desca_2378.
3. Sulfite => Protein-trisulfide. Protein-trisulfide + NAD+ + 3 H2O <=> Protein dithiol + Sulfite + NADH + H+ (R00861, EC 1.8.1.22). Catalysed by dissimilatory sulfite reductase alpha subunit: Desca_2666; dissimilatory sulfite reductase beta subunit: Desca_2665.
4. Protein-trisulfide => Hydrogen sulfide. Hydrogen sulfide + Protein dithiol + 2 p-Benzoquinone <=> Protein-trisulfide + 2 Hydroquinone (R13227, EC 1.8.5.10). Catalysed by [DsrC]-trisulfide reductase subunit M: Desca_2679; [DsrC]-trisulfide reductase subunit K: Desca_2678.

## Further reactions
  Hydrogen sulfide => L-Cysteine. O-Acetyl-L-serine + Hydrogen sulfide <=> L-Cysteine + Acetate (R00897, EC 2.5.1.47). Catalysed by cysteine synthase: Desca_0483.

## Modules complete in this genome
  Cysteine biosynthesis, serine => cysteine (M00021)
